Pathway: Fatty acid metabolism - Streptomyces actuosus
KEGG pathway sact01212
Organism: Streptomyces actuosus (Prokaryotes > Bacteria > Actinomycetota > Streptomyces)
Derived from the reference map by orthology, which does not show that the pathway is active here.
Only part of this genome's gene assignments is listed here.
Class: Pathway map

Fatty acid biosynthesis, elongation (module M00083, complete in this genome):
1) Acetyl-[acyl-carrier protein] + Malonyl-[acyl-carrier protein] => Acetoacetyl-[acp]. Acetyl-[acyl-carrier protein] + Malonyl-[acyl-carrier protein] <=> Acetoacetyl-[acp] + CO2 + Acyl-carrier protein (R04355, EC 2.3.1.179). Catalysed by 3-oxoacyl-[acyl-carrier-protein] synthase II: fabF (DMT42_12370), DMT42_19770, DMT42_26510, DMT42_35890.
2) Acetoacetyl-[acp] => (3R)-3-Hydroxybutanoyl-[acyl-carrier protein]. (3R)-3-Hydroxybutanoyl-[acyl-carrier protein] + NADP+ <=> Acetoacetyl-[acp] + NADPH + H+ (R04533, EC 1.1.1.100). Catalysed by 3-oxoacyl-[acyl-carrier protein] reductase: DMT42_05655, fabG (DMT42_08255), DMT42_08355, DMT42_17910, DMT42_19790, DMT42_20980, DMT42_22615, DMT42_30765, DMT42_36690.
3) (3R)-3-Hydroxybutanoyl-[acyl-carrier protein] => But-2-enoyl-[acyl-carrier protein]. (3R)-3-Hydroxybutanoyl-[acyl-carrier protein] <=> But-2-enoyl-[acyl-carrier protein] + H2O (R04428, EC 4.2.1.59). Catalysed by 3-hydroxyacyl-[acyl-carrier-protein] dehydratase: DMT42_19795, DMT42_19800.
4) But-2-enoyl-[acyl-carrier protein] => Butyryl-[acp]. Butyryl-[acp] + NAD+ <=> But-2-enoyl-[acyl-carrier protein] + NADH + H+ (R04429, EC 1.3.1.9). Catalysed by enoyl-[acyl-carrier protein] reductase I: DMT42_20975; enoyl-[acyl-carrier protein] reductase II: DMT42_01825. Alternatively: Butyryl-[acp] + NADP+ <=> But-2-enoyl-[acyl-carrier protein] + NADPH + H+ (R04430, EC 1.3.1.10). Catalysed by enoyl-[acyl-carrier protein] reductase I: DMT42_20975.
5) Butyryl-[acp] + Malonyl-[acyl-carrier protein] => 3-Oxohexanoyl-[acp]. Butyryl-[acp] + Malonyl-[acyl-carrier protein] <=> 3-Oxohexanoyl-[acp] + CO2 + Acyl-carrier protein (R04952, EC 2.3.1.179). Catalysed by 3-oxoacyl-[acyl-carrier-protein] synthase II: fabF, DMT42_19770, DMT42_26510, DMT42_35890.
6) 3-Oxohexanoyl-[acp] => (3R)-3-Hydroxyhexanoyl-[acyl-carrier protein]. (3R)-3-Hydroxyhexanoyl-[acyl-carrier protein] + NADP+ <=> 3-Oxohexanoyl-[acp] + NADPH + H+ (R04953, EC 1.1.1.100). Catalysed by 3-oxoacyl-[acyl-carrier protein] reductase: DMT42_05655, fabG, DMT42_08355, DMT42_17910, DMT42_19790, DMT42_20980, DMT42_22615, DMT42_30765, DMT42_36690.
7) (3R)-3-Hydroxyhexanoyl-[acyl-carrier protein] => trans-Hex-2-enoyl-[acp]. (3R)-3-Hydroxyhexanoyl-[acyl-carrier protein] <=> trans-Hex-2-enoyl-[acp] + H2O (R04954, EC 4.2.1.59). Catalysed by 3-hydroxyacyl-[acyl-carrier-protein] dehydratase: DMT42_19795, DMT42_19800.
8) trans-Hex-2-enoyl-[acp] => Hexanoyl-[acp]. Hexanoyl-[acp] + NAD+ <=> trans-Hex-2-enoyl-[acp] + NADH + H+ (R04955, EC 1.3.1.9). Catalysed by enoyl-[acyl-carrier protein] reductase I: DMT42_20975; enoyl-[acyl-carrier protein] reductase II: DMT42_01825. Alternatively: Hexanoyl-[acp] + NADP+ <=> trans-Hex-2-enoyl-[acp] + NADPH + H+ (R04956, EC 1.3.1.10). Catalysed by enoyl-[acyl-carrier protein] reductase I: DMT42_20975.
9) Hexanoyl-[acp] + Malonyl-[acyl-carrier protein] => 3-Oxooctanoyl-[acp]. Hexanoyl-[acp] + Malonyl-[acyl-carrier protein] <=> 3-Oxooctanoyl-[acp] + CO2 + Acyl-carrier protein (R04957, EC 2.3.1.179). Catalysed by 3-oxoacyl-[acyl-carrier-protein] synthase II: fabF, DMT42_19770, DMT42_26510, DMT42_35890.
10) 3-Oxooctanoyl-[acp] => (3R)-3-Hydroxyoctanoyl-[acyl-carrier protein]. (3R)-3-Hydroxyoctanoyl-[acyl-carrier protein] + NADP+ <=> 3-Oxooctanoyl-[acp] + NADPH + H+ (R04536, EC 1.1.1.100). Catalysed by 3-oxoacyl-[acyl-carrier protein] reductase: DMT42_05655, fabG, DMT42_08355, DMT42_17910, DMT42_19790, DMT42_20980, DMT42_22615, DMT42_30765, DMT42_36690.
11) (3R)-3-Hydroxyoctanoyl-[acyl-carrier protein] => trans-Oct-2-enoyl-[acp]. (3R)-3-Hydroxyoctanoyl-[acyl-carrier protein] <=> trans-Oct-2-enoyl-[acp] + H2O (R04537, EC 4.2.1.59). Catalysed by 3-hydroxyacyl-[acyl-carrier-protein] dehydratase: DMT42_19795, DMT42_19800.
12) trans-Oct-2-enoyl-[acp] => Octanoyl-[acp]. Octanoyl-[acp] + NAD+ <=> trans-Oct-2-enoyl-[acp] + NADH + H+ (R04958, EC 1.3.1.9). Catalysed by enoyl-[acyl-carrier protein] reductase I: DMT42_20975; enoyl-[acyl-carrier protein] reductase II: DMT42_01825. Alternatively: Octanoyl-[acp] + NADP+ <=> trans-Oct-2-enoyl-[acp] + NADPH + H+ (R04959, EC 1.3.1.10). Catalysed by enoyl-[acyl-carrier protein] reductase I: DMT42_20975.
13) Octanoyl-[acp] + Malonyl-[acyl-carrier protein] => 3-Oxodecanoyl-[acp]. Octanoyl-[acp] + Malonyl-[acyl-carrier protein] <=> 3-Oxodecanoyl-[acp] + CO2 + Acyl-carrier protein (R04960, EC 2.3.1.179). Catalysed by 3-oxoacyl-[acyl-carrier-protein] synthase II: fabF, DMT42_19770, DMT42_26510, DMT42_35890.
14) 3-Oxodecanoyl-[acp] => (3R)-3-Hydroxydecanoyl-[acyl-carrier protein]. (3R)-3-Hydroxydecanoyl-[acyl-carrier protein] + NADP+ <=> 3-Oxodecanoyl-[acp] + NADPH (R04534, EC 1.1.1.100). Catalysed by 3-oxoacyl-[acyl-carrier protein] reductase: DMT42_05655, fabG, DMT42_08355, DMT42_17910, DMT42_19790, DMT42_20980, DMT42_22615, DMT42_30765, DMT42_36690.
15) (3R)-3-Hydroxydecanoyl-[acyl-carrier protein] => trans-Dec-2-enoyl-[acp]. (3R)-3-Hydroxydecanoyl-[acyl-carrier protein] <=> trans-Dec-2-enoyl-[acp] + H2O (R04535, EC 4.2.1.59). Catalysed by 3-hydroxyacyl-[acyl-carrier-protein] dehydratase: DMT42_19795, DMT42_19800.
16) trans-Dec-2-enoyl-[acp] => Decanoyl-[acp]. Decanoyl-[acp] + NAD+ <=> trans-Dec-2-enoyl-[acp] + NADH + H+ (R04961, EC 1.3.1.9). Catalysed by enoyl-[acyl-carrier protein] reductase I: DMT42_20975; enoyl-[acyl-carrier protein] reductase II: DMT42_01825. Alternatively: Decanoyl-[acp] + NADP+ <=> trans-Dec-2-enoyl-[acp] + NADPH + H+ (R04962, EC 1.3.1.10). Catalysed by enoyl-[acyl-carrier protein] reductase I: DMT42_20975.
17) Decanoyl-[acp] + Malonyl-[acyl-carrier protein] => 3-Oxododecanoyl-[acp]. Decanoyl-[acp] + Malonyl-[acyl-carrier protein] <=> 3-Oxododecanoyl-[acp] + CO2 + Acyl-carrier protein (R04963, EC 2.3.1.179). Catalysed by 3-oxoacyl-[acyl-carrier-protein] synthase II: fabF, DMT42_19770, DMT42_26510, DMT42_35890.
18) 3-Oxododecanoyl-[acp] => (3R)-3-Hydroxydodecanoyl-[acyl-carrier protein]. (3R)-3-Hydroxydodecanoyl-[acyl-carrier protein] + NADP+ <=> 3-Oxododecanoyl-[acp] + NADPH + H+ (R04964, EC 1.1.1.100). Catalysed by 3-oxoacyl-[acyl-carrier protein] reductase: DMT42_05655, fabG, DMT42_08355, DMT42_17910, DMT42_19790, DMT42_20980, DMT42_22615, DMT42_30765, DMT42_36690.
19) (3R)-3-Hydroxydodecanoyl-[acyl-carrier protein] => trans-Dodec-2-enoyl-[acp]. (3R)-3-Hydroxydodecanoyl-[acyl-carrier protein] <=> trans-Dodec-2-enoyl-[acp] + H2O (R04965, EC 4.2.1.59). Catalysed by 3-hydroxyacyl-[acyl-carrier-protein] dehydratase: DMT42_19795, DMT42_19800.
20) trans-Dodec-2-enoyl-[acp] => Dodecanoyl-[acyl-carrier protein]. Dodecanoyl-[acyl-carrier protein] + NAD+ <=> trans-Dodec-2-enoyl-[acp] + NADH + H+ (R04724, EC 1.3.1.9). Catalysed by enoyl-[acyl-carrier protein] reductase I: DMT42_20975; enoyl-[acyl-carrier protein] reductase II: DMT42_01825. Alternatively: Dodecanoyl-[acyl-carrier protein] + NADP+ <=> trans-Dodec-2-enoyl-[acp] + NADPH + H+ (R04725, EC 1.3.1.10). Catalysed by enoyl-[acyl-carrier protein] reductase I: DMT42_20975.
21) Dodecanoyl-[acyl-carrier protein] + Malonyl-[acyl-carrier protein] => 3-Oxotetradecanoyl-[acp]. Dodecanoyl-[acyl-carrier protein] + Malonyl-[acyl-carrier protein] <=> 3-Oxotetradecanoyl-[acp] + CO2 + Acyl-carrier protein (R04726, EC 2.3.1.179). Catalysed by 3-oxoacyl-[acyl-carrier-protein] synthase II: fabF, DMT42_19770, DMT42_26510, DMT42_35890.
22) 3-Oxotetradecanoyl-[acp] => (3R)-3-Hydroxytetradecanoyl-[acyl-carrier protein]. (3R)-3-Hydroxytetradecanoyl-[acyl-carrier protein] + NADP+ <=> 3-Oxotetradecanoyl-[acp] + NADPH + H+ (R04566, EC 1.1.1.100). Catalysed by 3-oxoacyl-[acyl-carrier protein] reductase: DMT42_05655, fabG, DMT42_08355, DMT42_17910, DMT42_19790, DMT42_20980, DMT42_22615, DMT42_30765, DMT42_36690.
23) (3R)-3-Hydroxytetradecanoyl-[acyl-carrier protein] => trans-Tetradec-2-enoyl-[acp]. (3R)-3-Hydroxytetradecanoyl-[acyl-carrier protein] <=> trans-Tetradec-2-enoyl-[acp] + H2O (R04568, EC 4.2.1.59). Catalysed by 3-hydroxyacyl-[acyl-carrier-protein] dehydratase: DMT42_19795, DMT42_19800.
24) trans-Tetradec-2-enoyl-[acp] => Tetradecanoyl-[acp]. Tetradecanoyl-[acp] + NAD+ <=> trans-Tetradec-2-enoyl-[acp] + NADH + H+ (R04966, EC 1.3.1.9). Catalysed by enoyl-[acyl-carrier protein] reductase I: DMT42_20975; enoyl-[acyl-carrier protein] reductase II: DMT42_01825. Alternatively: Tetradecanoyl-[acp] + NADP+ <=> trans-Tetradec-2-enoyl-[acp] + NADPH + H+ (R04967, EC 1.3.1.10). Catalysed by enoyl-[acyl-carrier protein] reductase I: DMT42_20975.
25) Tetradecanoyl-[acp] + Malonyl-[acyl-carrier protein] => 3-Oxohexadecanoyl-[acp]. Tetradecanoyl-[acp] + Malonyl-[acyl-carrier protein] <=> 3-Oxohexadecanoyl-[acp] + CO2 + Acyl-carrier protein (R04968, EC 2.3.1.179). Catalysed by 3-oxoacyl-[acyl-carrier-protein] synthase II: fabF, DMT42_19770, DMT42_26510, DMT42_35890.
26) 3-Oxohexadecanoyl-[acp] => (3R)-3-Hydroxypalmitoyl-[acyl-carrier protein]. (3R)-3-Hydroxypalmitoyl-[acyl-carrier protein] + NADP+ <=> 3-Oxohexadecanoyl-[acp] + NADPH + H+ (R04543, EC 1.1.1.100). Catalysed by 3-oxoacyl-[acyl-carrier protein] reductase: DMT42_05655, fabG, DMT42_08355, DMT42_17910, DMT42_19790, DMT42_20980, DMT42_22615, DMT42_30765, DMT42_36690.
27) (3R)-3-Hydroxypalmitoyl-[acyl-carrier protein] => trans-Hexadec-2-enoyl-[acp]. (3R)-3-Hydroxypalmitoyl-[acyl-carrier protein] <=> trans-Hexadec-2-enoyl-[acp] + H2O (R04544, EC 4.2.1.59). Catalysed by 3-hydroxyacyl-[acyl-carrier-protein] dehydratase: DMT42_19795, DMT42_19800.
28) trans-Hexadec-2-enoyl-[acp] => Hexadecanoyl-[acp]. Hexadecanoyl-[acp] + NAD+ <=> trans-Hexadec-2-enoyl-[acp] + NADH + H+ (R04969, EC 1.3.1.9). Catalysed by enoyl-[acyl-carrier protein] reductase I: DMT42_20975; enoyl-[acyl-carrier protein] reductase II: DMT42_01825. Alternatively: Hexadecanoyl-[acp] + NADP+ <=> trans-Hexadec-2-enoyl-[acp] + NADPH + H+ (R04970, EC 1.3.1.10). Catalysed by enoyl-[acyl-carrier protein] reductase I: DMT42_20975.

beta-Oxidation (module M00087, complete in this genome):
1) Palmitoyl-CoA => trans-Hexadec-2-enoyl-CoA. Palmitoyl-CoA + FAD <=> trans-Hexadec-2-enoyl-CoA + FADH2 (R01279, EC 1.3.8.7, 1.3.8.8). Catalysed by acyl-CoA dehydrogenase: DMT42_07505, DMT42_29490; long-chain-acyl-CoA dehydrogenase: DMT42_14610.
2) trans-Hexadec-2-enoyl-CoA <=> (S)-3-Hydroxyhexadecanoyl-CoA. (S)-3-Hydroxyhexadecanoyl-CoA <=> trans-Hexadec-2-enoyl-CoA + H2O (R04738, EC 4.2.1.17). Catalysed by enoyl-CoA hydratase: DMT42_27145; 3-hydroxyacyl-CoA dehydrogenase / enoyl-CoA hydratase / 3-hydroxybutyryl-CoA epimerase: DMT42_32335.
3) (S)-3-Hydroxyhexadecanoyl-CoA <=> 3-Oxopalmitoyl-CoA. (S)-3-Hydroxyhexadecanoyl-CoA + NAD+ <=> 3-Oxopalmitoyl-CoA + NADH + H+ (R04737, EC 1.1.1.35). Catalysed by 3-hydroxyacyl-CoA dehydrogenase / enoyl-CoA hydratase / 3-hydroxybutyryl-CoA epimerase: DMT42_32335.
4) 3-Oxopalmitoyl-CoA <=> Tetradecanoyl-CoA + Acetyl-CoA. Tetradecanoyl-CoA + Acetyl-CoA <=> CoA + 3-Oxopalmitoyl-CoA (R03991, EC 2.3.1.16). Catalysed by acetyl-CoA acyltransferase: DMT42_05555, DMT42_29630.
5) Tetradecanoyl-CoA => trans-Tetradec-2-enoyl-CoA. Tetradecanoyl-CoA + FAD <=> trans-Tetradec-2-enoyl-CoA + FADH2 (R03990, EC 1.3.8.7, 1.3.8.8). Catalysed by acyl-CoA dehydrogenase: DMT42_07505, DMT42_29490; long-chain-acyl-CoA dehydrogenase: DMT42_14610.
6) trans-Tetradec-2-enoyl-CoA <=> (S)-3-Hydroxytetradecanoyl-CoA. (S)-3-Hydroxytetradecanoyl-CoA <=> trans-Tetradec-2-enoyl-CoA + H2O (R04740, EC 4.2.1.17). Catalysed by enoyl-CoA hydratase: DMT42_27145; 3-hydroxyacyl-CoA dehydrogenase / enoyl-CoA hydratase / 3-hydroxybutyryl-CoA epimerase: DMT42_32335.
7) (S)-3-Hydroxytetradecanoyl-CoA <=> 3-Oxotetradecanoyl-CoA. (S)-3-Hydroxytetradecanoyl-CoA + NAD+ <=> 3-Oxotetradecanoyl-CoA + NADH (R04739, EC 1.1.1.35). Catalysed by 3-hydroxyacyl-CoA dehydrogenase / enoyl-CoA hydratase / 3-hydroxybutyryl-CoA epimerase: DMT42_32335.
8) 3-Oxotetradecanoyl-CoA <=> Lauroyl-CoA + Acetyl-CoA. Lauroyl-CoA + Acetyl-CoA <=> CoA + 3-Oxotetradecanoyl-CoA (R03858, EC 2.3.1.16). Catalysed by acetyl-CoA acyltransferase: DMT42_05555, DMT42_29630.
9) Lauroyl-CoA => 2-trans-Dodecenoyl-CoA. Lauroyl-CoA + FAD <=> 2-trans-Dodecenoyl-CoA + FADH2 (R03857, EC 1.3.8.7, 1.3.8.8). Catalysed by acyl-CoA dehydrogenase: DMT42_07505, DMT42_29490; long-chain-acyl-CoA dehydrogenase: DMT42_14610.
10) 2-trans-Dodecenoyl-CoA <=> (S)-3-Hydroxydodecanoyl-CoA. (S)-3-Hydroxydodecanoyl-CoA <=> 2-trans-Dodecenoyl-CoA + H2O (R04170, EC 4.2.1.17). Catalysed by enoyl-CoA hydratase: DMT42_27145; 3-hydroxyacyl-CoA dehydrogenase / enoyl-CoA hydratase / 3-hydroxybutyryl-CoA epimerase: DMT42_32335.
11) (S)-3-Hydroxydodecanoyl-CoA <=> 3-Oxododecanoyl-CoA. (S)-3-Hydroxydodecanoyl-CoA + NAD+ <=> 3-Oxododecanoyl-CoA + NADH + H+ (R04741, EC 1.1.1.35). Catalysed by 3-hydroxyacyl-CoA dehydrogenase / enoyl-CoA hydratase / 3-hydroxybutyryl-CoA epimerase: DMT42_32335.
12) 3-Oxododecanoyl-CoA <=> Decanoyl-CoA + Acetyl-CoA. Decanoyl-CoA + Acetyl-CoA <=> CoA + 3-Oxododecanoyl-CoA (R04742, EC 2.3.1.16). Catalysed by acetyl-CoA acyltransferase: DMT42_05555, DMT42_29630.
13) Decanoyl-CoA => trans-Dec-2-enoyl-CoA. Decanoyl-CoA + FAD <=> trans-Dec-2-enoyl-CoA + FADH2 (R04754, EC 1.3.8.7, 1.3.8.8). Catalysed by acyl-CoA dehydrogenase: DMT42_07505, DMT42_29490; long-chain-acyl-CoA dehydrogenase: DMT42_14610.
14) trans-Dec-2-enoyl-CoA <=> (S)-Hydroxydecanoyl-CoA. (S)-Hydroxydecanoyl-CoA <=> trans-Dec-2-enoyl-CoA + H2O (R04744, EC 4.2.1.17). Catalysed by enoyl-CoA hydratase: DMT42_27145; 3-hydroxyacyl-CoA dehydrogenase / enoyl-CoA hydratase / 3-hydroxybutyryl-CoA epimerase: DMT42_32335.
15) (S)-Hydroxydecanoyl-CoA <=> 3-Oxodecanoyl-CoA. Reaction R04743.
16) 3-Oxodecanoyl-CoA <=> Octanoyl-CoA + Acetyl-CoA. Octanoyl-CoA + Acetyl-CoA <=> CoA + 3-Oxodecanoyl-CoA (R03778, EC 2.3.1.16). Catalysed by acetyl-CoA acyltransferase: DMT42_05555, DMT42_29630.
17) Octanoyl-CoA => trans-Oct-2-enoyl-CoA. Octanoyl-CoA + FAD <=> trans-Oct-2-enoyl-CoA + FADH2 (R03777, EC 1.3.8.7, 1.3.8.8). Catalysed by acyl-CoA dehydrogenase: DMT42_07505, DMT42_29490; long-chain-acyl-CoA dehydrogenase: DMT42_14610.
18) trans-Oct-2-enoyl-CoA <=> (S)-3-Hydroxyoctanoyl-CoA. (S)-3-Hydroxyoctanoyl-CoA <=> trans-Oct-2-enoyl-CoA + H2O (R04746, EC 4.2.1.17). Catalysed by enoyl-CoA hydratase: DMT42_27145; 3-hydroxyacyl-CoA dehydrogenase / enoyl-CoA hydratase / 3-hydroxybutyryl-CoA epimerase: DMT42_32335.
19) (S)-3-Hydroxyoctanoyl-CoA <=> 3-Oxooctanoyl-CoA. (S)-3-Hydroxyoctanoyl-CoA + NAD+ <=> 3-Oxooctanoyl-CoA + NADH + H+ (R04745, EC 1.1.1.35). Catalysed by 3-hydroxyacyl-CoA dehydrogenase / enoyl-CoA hydratase / 3-hydroxybutyryl-CoA epimerase: DMT42_32335.
20) 3-Oxooctanoyl-CoA <=> Hexanoyl-CoA + Acetyl-CoA. Hexanoyl-CoA + Acetyl-CoA <=> CoA + 3-Oxooctanoyl-CoA (R04747, EC 2.3.1.16). Catalysed by acetyl-CoA acyltransferase: DMT42_05555, DMT42_29630.
21) Hexanoyl-CoA => trans-Hex-2-enoyl-CoA. Hexanoyl-CoA + FAD <=> trans-Hex-2-enoyl-CoA + FADH2 (R04751, EC 1.3.8.7, 1.3.8.8). Catalysed by acyl-CoA dehydrogenase: DMT42_07505, DMT42_29490; long-chain-acyl-CoA dehydrogenase: DMT42_14610.
22) trans-Hex-2-enoyl-CoA <=> (S)-Hydroxyhexanoyl-CoA. (S)-Hydroxyhexanoyl-CoA <=> trans-Hex-2-enoyl-CoA + H2O (R04749, EC 4.2.1.17). Catalysed by enoyl-CoA hydratase: DMT42_27145; 3-hydroxyacyl-CoA dehydrogenase / enoyl-CoA hydratase / 3-hydroxybutyryl-CoA epimerase: DMT42_32335.
23) (S)-Hydroxyhexanoyl-CoA <=> 3-Oxohexanoyl-CoA. (S)-Hydroxyhexanoyl-CoA + NAD+ <=> 3-Oxohexanoyl-CoA + NADH + H+ (R04748, EC 1.1.1.35). Catalysed by 3-hydroxyacyl-CoA dehydrogenase / enoyl-CoA hydratase / 3-hydroxybutyryl-CoA epimerase: DMT42_32335.
24) 3-Oxohexanoyl-CoA <=> Butanoyl-CoA + Acetyl-CoA. Acetyl-CoA + Butanoyl-CoA <=> CoA + 3-Oxohexanoyl-CoA (R01177, EC 2.3.1.16, 2.3.1.9). Catalysed by acetyl-CoA C-acetyltransferase: DMT42_16170, DMT42_26780, DMT42_32330; acetyl-CoA acyltransferase: DMT42_05555, DMT42_29630.
25) Butanoyl-CoA <=> Crotonoyl-CoA. Butanoyl-CoA + FAD <=> FADH2 + Crotonoyl-CoA (R01175, EC 1.3.8.7). Catalysed by acyl-CoA dehydrogenase: DMT42_07505, DMT42_29490.
26) Crotonoyl-CoA <=> (S)-3-Hydroxybutanoyl-CoA. (S)-3-Hydroxybutanoyl-CoA <=> Crotonoyl-CoA + H2O (R03026, EC 4.2.1.17). Catalysed by enoyl-CoA hydratase: DMT42_27145; 3-hydroxyacyl-CoA dehydrogenase / enoyl-CoA hydratase / 3-hydroxybutyryl-CoA epimerase: DMT42_32335.
27) (S)-3-Hydroxybutanoyl-CoA <=> Acetoacetyl-CoA. (S)-3-Hydroxybutanoyl-CoA + NAD+ <=> Acetoacetyl-CoA + NADH + H+ (R01975, EC 1.1.1.35). Catalysed by 3-hydroxyacyl-CoA dehydrogenase / enoyl-CoA hydratase / 3-hydroxybutyryl-CoA epimerase: DMT42_32335.
28) Acetoacetyl-CoA <=> Acetyl-CoA. 2 Acetyl-CoA <=> CoA + Acetoacetyl-CoA (R00238, EC 2.3.1.16, 2.3.1.9). Catalysed by acetyl-CoA C-acetyltransferase: DMT42_16170, DMT42_26780, DMT42_32330; acetyl-CoA acyltransferase: DMT42_05555, DMT42_29630.

Fatty acid biosynthesis, initiation (module M00082, partly present):
1) Acetyl-CoA => Malonyl-CoA. ATP + Acetyl-CoA + HCO3- <=> ADP + Orthophosphate + Malonyl-CoA (R00742, EC 6.4.1.2). Catalysed by acetyl-CoA/propionyl-CoA/long-chain acyl-CoA carboxylase, biotin carboxylase, biotin carboxyl carrier protein: DMT42_11875, DMT42_24505.
2) Malonyl-CoA => Malonyl-[acyl-carrier protein]. Malonyl-CoA + Acyl-carrier protein <=> CoA + Malonyl-[acyl-carrier protein] (R01626, EC 2.3.1.39). Catalysed by [acyl-carrier-protein] S-malonyltransferase: DMT42_12355.
3) From the substrate of step 1: Acetyl-CoA => Acetyl-[acyl-carrier protein]. Reaction R01624.
4) Acetyl-[acyl-carrier protein] + Malonyl-[acyl-carrier protein] => Acetoacetyl-[acp]. Reaction R04355 (fabF, DMT42_19770, DMT42_26510, DMT42_35890), as in step 1 of module M00083.
- Alternative to steps 3-4: Acetyl-CoA + Malonyl-[acyl-carrier protein] => Acetoacetyl-[acp]. Acetyl-CoA + Malonyl-[acyl-carrier protein] <=> Acetoacetyl-[acp] + CoA + CO2 (R10707, EC 2.3.1.180). Catalysed by 3-oxoacyl-[acyl-carrier-protein] synthase III: DMT42_12360, DMT42_14105, DMT42_19760, DMT42_31655.

Further reactions:
- Hexadecanoic acid => Palmitoyl-CoA. ATP + Hexadecanoic acid + CoA <=> AMP + Palmitoyl-CoA + Diphosphate (R01280, EC 6.2.1.3). Catalysed by long-chain-fatty-acid---CoA ligase: DMT42_02090, DMT42_02605, DMT42_03170, DMT42_07520, DMT42_10670, DMT42_13150, DMT42_22620, DMT42_31600, DMT42_32745.
- Hexadecanoyl-[acp] => 3-Oxostearoyl-[acp]. Hexadecanoyl-[acp] + Malonyl-[acyl-carrier protein] <=> 3-Oxostearoyl-[acp] + Acyl-carrier protein + CO2 (R07762, EC 2.3.1.179). Catalysed by 3-oxoacyl-[acyl-carrier-protein] synthase II: fabF, DMT42_19770, DMT42_26510, DMT42_35890.
- 3-Oxostearoyl-[acp] => (3R)-3-Hydroxyoctadecanoyl-[acyl-carrier protein]. 3-Oxostearoyl-[acp] + NADPH + H+ <=> (3R)-3-Hydroxyoctadecanoyl-[acyl-carrier protein] + NADP+ (R07763, EC 1.1.1.100). Catalysed by 3-oxoacyl-[acyl-carrier protein] reductase: DMT42_05655, fabG, DMT42_08355, DMT42_17910, DMT42_19790, DMT42_20980, DMT42_22615, DMT42_30765, DMT42_36690.
- (3R)-3-Hydroxyoctadecanoyl-[acyl-carrier protein] => (2E)-Octadecenoyl-[acp]. (3R)-3-Hydroxyoctadecanoyl-[acyl-carrier protein] <=> (2E)-Octadecenoyl-[acp] + H2O (R07764, EC 2.3.1.-, 4.2.1.-). Catalysed by 3-hydroxyacyl-[acyl-carrier-protein] dehydratase: DMT42_19795, DMT42_19800.
- (2E)-Octadecenoyl-[acp] => Octadecanoyl-[acyl-carrier protein]. (2E)-Octadecenoyl-[acp] + NADH + H+ <=> Octadecanoyl-[acyl-carrier protein] + NAD+ (R07765, EC 1.3.1.9). Catalysed by enoyl-[acyl-carrier protein] reductase I: DMT42_20975; enoyl-[acyl-carrier protein] reductase II: DMT42_01825.
- Links Octadecanoyl-[acyl-carrier protein] and Oleoyl-[acyl-carrier protein]. Octadecanoyl-[acyl-carrier protein] + 2 Reduced ferredoxin + Oxygen + 2 H+ <=> Oleoyl-[acyl-carrier protein] + 2 Oxidized ferredoxin + 2 H2O (R03370, EC 1.14.19.2). Catalysed by acyl-[acyl-carrier protein] desaturase: DMT42_00350, DMT42_32265.
- Links Stearoyl-CoA and Oleoyl-CoA. Stearoyl-CoA + 2 Ferrocytochrome b5 + Oxygen + 2 H+ <=> Oleoyl-CoA + 2 Ferricytochrome b5 + 2 H2O (R02222, EC 1.14.19.1). Catalysed by stearoyl-CoA desaturase (Delta-9 desaturase): DMT42_16510.

Modules complete in this genome:
- beta-Oxidation, acyl-CoA synthesis (M00086)
- Fatty acid biosynthesis, elongation (M00083)
- beta-Oxidation (M00087)
